Leifsonia xyli subsp. xyli str. CTCB07 (ModelSEED/ProjectNotebooks): Propanoate metabolism
Organism: Leifsonia xyli subsp. xyli str. CTCB07
3 reactions and 3 genes.
The model file names no subsystems; reactions are grouped by the subsystem or pathway that their identifiers have in BiGG, VMH, KEGG or MetaCyc, so a group may be only a fragment of its pathway.

- Propionate + H+ + ATP ⇌ Propionyl phosphate + ADP in the cytosol. ATP:acetate phosphotransferase (EC 2.7.2.1, 2.7.2.15), encoded by peg_1385.
- Phosphate + Propionyl-CoA + H+ ⇌ CoA + Propionyl phosphate in the cytosol. acetyl-CoA:phosphate acetyltransferase (EC 2.3.1.-, 2.3.1.222, 2.3.1.8), encoded by peg_1384.
- Methylisocitrate ⇌ Succinate + Pyruvate in the cytosol. (2S,3R)-3-Hydroxybutane-1,2,3-tricarboxylate pyruvate-lyase (EC 4.1.3.30), encoded by peg_1235.

Genes: peg_1385, peg_1384, peg_1235